iCN718 strain model 470.3347: Folate biosynthesis
Organism: Acinetobacter baumannii strain 470.3347
14 reactions and 16 genes.

1. GTP cyclohydrolase I (GTPCI), EC 3.5.4.16
   GTP C10H12N5O14P3 + H2O => 2-Amino-4-hydroxy-6-(erythro-1,2,3-trihydroxypropyl)dihydropteridine triphosphate + Formate + H+  (cytosol)
   Genes: ABAYE1113

2. 6-pyruvoyltetrahydropterin synthase (PTHPS), EC 4.2.3.12
   2-Amino-4-hydroxy-6-(erythro-1,2,3-trihydroxypropyl)dihydropteridine triphosphate => 6-Pyruvoyl-5,6,7,8-tetrahydropterin + Inorganic triphosphate  (cytosol)
   Genes: ABAYE2067

3. Alkaline phosphatase  Dihydroneopterin (AKP1), EC 3.1.3.1
   2-Amino-4-hydroxy-6-(erythro-1,2,3-trihydroxypropyl)dihydropteridine triphosphate + 3 H2O <=> Dihydroneopterin + 2 H+ + 3 Phosphate  (cytosol)
   Genes: ABAYE0811

4. Dihydroneopterin aldolase (DHNPA_1)
   Dihydroneopterin <=> 2 Amino 4 hydroxy 6 hydroxymethyl 7 8 dihydropteridine C7H9N5O2 + Glycolaldehyde  (cytosol)
   Genes: ABAYE1417

5. 2-amino-4-hydroxy-6-hydroxymethyldihydropteridine diphosphokinase (HPPK)
   2 Amino 4 hydroxy 6 hydroxymethyl 7 8 dihydropteridine C7H9N5O2 + ATP C10H12N5O13P3 => 2 Amino 4 hydroxy 6 hydroxymethyl 7 8 dihydropteridine diphosphate C7H8N5O8P2 + AMP C10H12N5O7P + H+  (cytosol)
   Genes: ABAYE1418 or ABAYE3176

6. DHPSSS
   2 Amino 4 hydroxy 6 hydroxymethyl 7 8 dihydropteridine diphosphate C7H8N5O8P2 + 4-Aminobenzoate => Dihydropteroate  (cytosol)
   Genes: ABAYE0807 or ABAYE3568 or ABAYE3612 or ABAYE3616

7. Dihydrofolate synthase (DHFS), EC 6.3.2.12, 6.3.2.17
   ATP C10H12N5O13P3 + Dihydropteroate + L-Glutamate => ADP C10H12N5O10P2 + 7,8-Dihydrofolate + H+ + Phosphate  (cytosol)
   Genes: ABAYE0615

8. Dihydropteroate synthase (DHPS)
   2 Amino 4 hydroxy 6 hydroxymethyl 7 8 dihydropteridine C7H9N5O2 + 4-Aminobenzoate => Dihydropteroate + H2O  (cytosol)
   Genes: ABAYE0807 or ABAYE3568 or ABAYE3612 or ABAYE3616

9. Dihydroneopterin monophosphate dephosphorylase (DNMPPA), EC 3.6.1, 3.6.1.-
   Dihydroneopterin monophosphate + H2O => Dihydroneopterin + Phosphate  (cytosol)
   Genes: ABAYE3429

10. 4-amino-4-deoxychorismate synthase (ADCS), EC 2.6.1.85
   Chorismate + L-Glutamine => 4-amino-4-deoxychorismate + L-Glutamate  (cytosol)
   Genes: ABAYE0931

11. 4-aminobenzoate synthase (ADCL), EC 4.1.3.38
   4-amino-4-deoxychorismate => 4-Aminobenzoate + H+ + Pyruvate  (cytosol)
   Genes: ABAYE3129

12. Dihydrofolate:NAD+ oxidoreductase (DHFOR), EC 1.5.1.3
   Folate + H+ + Nicotinamide adenine dinucleotide - reduced => 7,8-Dihydrofolate + Nicotinamide adenine dinucleotide  (cytosol)
   Genes: ABAYE3315 or ABAYE3644

13. 5,6,7,8-Tetrahydrofolate:NAD+ oxidoreductase (THFOR1), EC 1.5.1.3
   Folate + 2 H+ + 2 Nicotinamide adenine dinucleotide - reduced => 2 Nicotinamide adenine dinucleotide + 5,6,7,8-Tetrahydrofolate  (cytosol)
   Genes: ABAYE3315 or ABAYE3644

14. 5,6,7,8-Tetrahydrofolate:NADP+ oxidoreductase (THFOR2), EC 1.5.1.3
   Folate + 2 H+ + 2 Nicotinamide adenine dinucleotide phosphate - reduced => 2 Nicotinamide adenine dinucleotide phosphate + 5,6,7,8-Tetrahydrofolate  (cytosol)
   Genes: ABAYE3315 or ABAYE3644